Transport, ABC system in an organism or community that the file does not name
Subsystem of MYb176 (Mvgnu/glyclact), a genome-scale metabolic model of an organism or community that the file does not name. It holds 20 reactions and 19 genes.
The model file names no subsystems; reactions are grouped by the subsystem or pathway that their identifiers have in BiGG, VMH, KEGG or MetaCyc, so a group may be only a fragment of its pathway.

1. L Alaninylglutamate  LalaLglu  transport via ABC system  periplasm (ALAGLUabcpp)
   L-alanine-L-glutamate [periplasm] + ATP [cytosol] + H2O [cytosol] => L-alanine-L-glutamate [cytosol] + ADP [cytosol] + H+ [cytosol] + Phosphate [cytosol]
   Genes: GAPJFNCP_00723 and GAPJFNCP_00724 and GAPJFNCP_01342

2. L Alaninylhistidine  Ala His  transport via ABC system  periplasm (ALAHISabcpp)
   L alaninylhistidine [periplasm] + ATP [cytosol] + H2O [cytosol] => ADP [cytosol] + L alaninylhistidine [cytosol] + H+ [cytosol] + Phosphate [cytosol]
   Genes: GAPJFNCP_00723 and GAPJFNCP_00724 and GAPJFNCP_01342

3. L Alaninylleucine  Ala Leu  transport via ABC system  periplasm (ALALEUabcpp)
   L alaninylleucine [periplasm] + ATP [cytosol] + H2O [cytosol] => ADP [cytosol] + L alaninylleucine [cytosol] + H+ [cytosol] + Phosphate [cytosol]
   Genes: GAPJFNCP_00723 and GAPJFNCP_00724 and GAPJFNCP_01342

4. L Alaninylthreonine  Ala thr  transport via ABC system  periplasm (ALATHRabcpp)
   L alaninylthreonine [periplasm] + ATP [cytosol] + H2O [cytosol] => ADP [cytosol] + L alaninylthreonine [cytosol] + H+ [cytosol] + Phosphate [cytosol]
   Genes: GAPJFNCP_00723 and GAPJFNCP_00724 and GAPJFNCP_01342

5. L Alaninyltryptophan  Ala Trp  transport via ABC system  periplasm (ALATRPabcpp)
   L alaninyltryptophan [periplasm] + ATP [cytosol] + H2O [cytosol] => ADP [cytosol] + L alaninyltryptophan [cytosol] + H+ [cytosol] + Phosphate [cytosol]
   Genes: GAPJFNCP_00723 and GAPJFNCP_00724 and GAPJFNCP_01342

6. Choline sulfate ABC transporter (CHOLSabc)
   ATP [cytosol] + Choline sulfate [periplasm] + H2O [cytosol] => ADP [cytosol] + Choline sulfate [cytosol] + H+ [cytosol] + Phosphate [cytosol]
   Genes: (GAPJFNCP_00083 and GAPJFNCP_00084 and GAPJFNCP_00086) or (GAPJFNCP_00084 and GAPJFNCP_00085 and GAPJFNCP_00086)

7. D lysine transport via ABC system  periplasm (DLYSabcpp)
   ATP [cytosol] + H2O [cytosol] + D-Lysine [periplasm] => ADP [cytosol] + H+ [cytosol] + D-Lysine [cytosol] + Phosphate [cytosol]
   Genes: GAPJFNCP_01190 or GAPJFNCP_01252

8. L Glycinylglutamine  Gly Gln  transport via ABC system  periplasm (GLYGLNabcpp)
   ATP [cytosol] + L glycinylglutamine [periplasm] + H2O [cytosol] => ADP [cytosol] + L glycinylglutamine [cytosol] + H+ [cytosol] + Phosphate [cytosol]
   Genes: GAPJFNCP_00723 and GAPJFNCP_00724 and GAPJFNCP_01342

9. L Glycinylglutamate  Gly Glu  transport via ABC system  periplasm (GLYGLUabcpp)
   ATP [cytosol] + L glycinylglutamate [periplasm] + H2O [cytosol] => ADP [cytosol] + L glycinylglutamate [cytosol] + H+ [cytosol] + Phosphate [cytosol]
   Genes: GAPJFNCP_00723 and GAPJFNCP_00724 and GAPJFNCP_01342

10. L Glycinilglycine  Gly Gly  transport via ABC system  periplasm (GLYGLYabcpp)
   ATP [cytosol] + Glycylglycine [periplasm] + H2O [cytosol] => ADP [cytosol] + Glycylglycine [cytosol] + H+ [cytosol] + Phosphate [cytosol]
   Genes: GAPJFNCP_00723 and GAPJFNCP_00724 and GAPJFNCP_01342

11. L Glycinylmethionine  Gly Met  transport via ABC system  periplasm (GLYMETabcpp)
   ATP [cytosol] + L Glycinylmethionine [periplasm] + H2O [cytosol] => ADP [cytosol] + L Glycinylmethionine [cytosol] + H+ [cytosol] + Phosphate [cytosol]
   Genes: GAPJFNCP_00723 and GAPJFNCP_00724 and GAPJFNCP_01342

12. L Glycinilphenylalanin  Gly Phe  transport via ABC system  periplasm (GLYPHEabcpp)
   ATP [cytosol] + Glycylphenylalanine [periplasm] + H2O [cytosol] => ADP [cytosol] + Glycylphenylalanine [cytosol] + H+ [cytosol] + Phosphate [cytosol]
   Genes: GAPJFNCP_00723 and GAPJFNCP_00724 and GAPJFNCP_01342

13. L Glycinylserine  Gly Ser  transport via ABC system  periplasm (GLYSERabcpp)
   ATP [cytosol] + L glycinylserine [periplasm] + H2O [cytosol] => ADP [cytosol] + L glycinylserine [cytosol] + H+ [cytosol] + Phosphate [cytosol]
   Genes: GAPJFNCP_00723 and GAPJFNCP_00724 and GAPJFNCP_01342

14. L Histidinylglycine  His Gly  transport via ABC system  periplasm (HISGLYabcpp)
   ATP [cytosol] + H2O [cytosol] + L histidinylglycine [periplasm] => ADP [cytosol] + H+ [cytosol] + L histidinylglycine [cytosol] + Phosphate [cytosol]
   Genes: GAPJFNCP_00723 and GAPJFNCP_00724 and GAPJFNCP_01342

15. L Histidinylhistidine  His His  transport via ABC system  periplasm (HISHISabcpp)
   ATP [cytosol] + H2O [cytosol] + L histidinylhistidine [periplasm] => ADP [cytosol] + H+ [cytosol] + L histidinylhistidine [cytosol] + Phosphate [cytosol]
   Genes: GAPJFNCP_00723 and GAPJFNCP_00724 and GAPJFNCP_01342

16. L leucylleucine  leuleu  transport via ABC system  periplasm (LEULEUabcpp)
   ATP [cytosol] + H2O [cytosol] + Leucylleucine [periplasm] => ADP [cytosol] + H+ [cytosol] + Leucylleucine [cytosol] + Phosphate [cytosol]
   Genes: GAPJFNCP_00723 and GAPJFNCP_00724 and GAPJFNCP_01342

17. Phenylacetaldehyde transport via ABC system  periplasm (PACALtabcpp)
   ATP [cytosol] + H2O [cytosol] + Phenylacetaldehyde [periplasm] => ADP [cytosol] + H+ [cytosol] + Phenylacetaldehyde [cytosol] + Phosphate [cytosol]
   Genes: GAPJFNCP_03765

18. Phenyl ethylamine transport via ABC system  periplasm (PEAtabcpp)
   ATP [cytosol] + H2O [cytosol] + Phenethylamine [periplasm] => ADP [cytosol] + H+ [cytosol] + Phenethylamine [cytosol] + Phosphate [cytosol]
   Genes: GAPJFNCP_03765

19. Siroheme transport via ABC system  periplasm to cytosol (SHEME2abcpp)
   ATP [cytosol] + H2O [cytosol] + Siroheme [periplasm] => ADP [cytosol] + H+ [cytosol] + Phosphate [cytosol] + Siroheme [cytosol]
   Genes: GAPJFNCP_00276 and GAPJFNCP_00277 and GAPJFNCP_00278

20. Urea transport via ABC system (periplasm) (UREAabcpp)
   ATP [cytosol] + H2O [cytosol] + Urea [periplasm] => ADP [cytosol] + H+ [cytosol] + Phosphate [cytosol] + Urea [cytosol]
   Genes: GAPJFNCP_01886 or (GAPJFNCP_00052 and GAPJFNCP_00053 and GAPJFNCP_00054 and GAPJFNCP_00055 and GAPJFNCP_00056)